A KEGG organism pathway
Organism: Agathobacter rectalis DSM 17629 (Prokaryotes > Bacteria > Clostridia > Agathobacter)
Projected from a reference pathway through KEGG orthologs, so not all of it need apply to this organism.

Interactions and regulation (reference wiring, genes placed by orthology):
  EUR_25460 [luxS] is linked to R-THMF (relation type not given).
  EUR_30220 [nisK] activates EUR_30210 [nisR] by phosphorylation.
  EUR_30210 [nisR] induces expression of EUR_30220 [nisK], EUR_30210 [nisR], EUR_30180 [nisF], EUR_30190 [nisE] and EUR_30200 [nisG].

Genes:
  EUR_25460: LuxS protein involved in autoinducer AI2 synthesis [K07173; EC 4.4.1.21]
  EUR_08000: anthranilate synthase, component I [K01657; EC 4.1.3.27]
  EUR_08010: anthranilate synthase, component II [K01658; EC 4.1.3.27]
  EUR_17920: 3-deoxy-D-arabinoheptulosonate-7-phosphate synthase [K01626; EC 2.5.1.54]
  EUR_20600: Long-chain acyl-CoA synthetases (AMP-forming) [K01897; EC 6.2.1.3]
  EUR_06250: diaminohydroxyphosphoribosylaminopyrimidine deaminase/5-amino-6-(5-phosphoribosylamino)uracil reductase [K11752; EC 3.5.4.26, 1.1.1.193]
  EUR_19870: hypothetical protein [K07800]
  EUR_11400: Accessory gene regulator B. [K07813]
  EUR_09130: Membrane protein putatively involved in post-translational modification of the autoinducing quorum-sensing peptide [K07813]
  EUR_19880: Accessory gene regulator B. [K07813]
  EUR_22370: Accessory gene regulator B. [K07813]
  EUR_23050: Accessory gene regulator B. [K07813]
  EUR_26830: Membrane protein putatively involved in post-translational modification of the autoinducing quorum-sensing peptide [K07813]
  EUR_14850: Accessory gene regulator B. [K07813]
  EUR_20110: ABC-type oligopeptide transport system, periplasmic component [K15580]
  EUR_20070: ABC-type dipeptide/oligopeptide/nickel transport systems, permease components [K15581]
  EUR_20080: ABC-type dipeptide/oligopeptide/nickel transport systems, permease components [K15582]
  EUR_20090: oligopeptide/dipeptide ABC transporter, ATP-binding protein, C-terminal domain [K15583]
  EUR_20100: oligopeptide/dipeptide ABC transporter, ATP-binding protein, C-terminal domain [K10823]
  EUR_06430: bacteriocin-processing peptidase. Cysteine peptidase. MEROPS family C39 [K20344]
  EUR_19890: bacteriocin-processing peptidase. Cysteine peptidase. MEROPS family C39 [K20344]
  EUR_06940: ABC-type bacteriocin/lantibiotic exporters, contain an N-terminal double-glycine peptidase domain [K20344]
  EUR_06440: hypothetical protein [K20345]
  EUR_32340: Preprotein translocase subunit YidC [K03217]
  EUR_20460: protein translocase subunit secF/protein translocase subunit secD [K12257]
  EUR_00330: protein translocase subunit secE/sec61 gamma [K03073]
  EUR_00890: protein translocase subunit secY/sec61 alpha [K03076]
  EUR_14750: protein translocase subunit yajC [K03210]
  EUR_24830: protein translocase subunit secA [K03070; EC 7.4.2.8]
  EUR_09590: signal recognition particle-docking protein FtsY [K03110]
  EUR_09560: signal recognition particle protein [K03106; EC 3.6.5.4]
  EUR_17460: Sporulation initiation factor Spo0A C terminal. [K07699]
  EUR_30220: Signal transduction histidine kinase [K20487; EC 2.7.13.3]
  EUR_30210: Response regulators consisting of a CheY-like receiver domain and a winged-helix DNA-binding domain [K20488]
  EUR_30180: ABC-type multidrug transport system, ATPase component [K20490]
  EUR_30190: hypothetical protein [K20491]
  EUR_30200: hypothetical protein [K20492]

The pathway described above: Quorum sensing - Agathobacter rectalis DSM 17629
KEGG pathway ert02024
Class: Cellular Processes > Cellular community - prokaryotes
